# Nucleotide metabolism - Hyphococcus flavus
KEGG pathway hfl01232
Organism: Hyphococcus flavus (Prokaryotes > Bacteria > Alphaproteobacteria > Hyphococcus)
Derived from the reference map by orthology, which does not show that the pathway is active here.
Class: Pathway map

## Deoxyribonucleotide biosynthesis, ADP/GDP/CDP/UDP => dATP/dGTP/dCTP/dUTP (module M00053, complete in this genome)
1) ADP => dADP. dADP + Thioredoxin disulfide + H2O <=> Thioredoxin + ADP (R02017, EC 1.17.4.1). Catalysed by ribonucleoside-diphosphate reductase alpha chain: PUV54_02335, PUV54_08755; ribonucleoside-diphosphate reductase beta chain: PUV54_04535.
2) dADP <=> dATP. ATP + dADP <=> ADP + dATP (R01137, EC 2.7.4.6). Catalysed by nucleoside-diphosphate kinase: ndk (PUV54_15385).
3) New starting compound: GDP => dGDP. dGDP + Thioredoxin disulfide + H2O <=> GDP + Thioredoxin (R02019, EC 1.17.4.1). Catalysed by ribonucleoside-diphosphate reductase alpha chain: PUV54_02335, PUV54_08755; ribonucleoside-diphosphate reductase beta chain: PUV54_04535.
4) dGDP <=> dGTP. ATP + dGDP <=> ADP + dGTP (R01857, EC 2.7.4.6). Catalysed by nucleoside-diphosphate kinase: ndk.
5) New starting compound: CDP => dCDP. dCDP + Thioredoxin disulfide + H2O <=> Thioredoxin + CDP (R02024, EC 1.17.4.1). Catalysed by ribonucleoside-diphosphate reductase alpha chain: PUV54_02335, PUV54_08755; ribonucleoside-diphosphate reductase beta chain: PUV54_04535.
6) dCDP <=> dCTP. ATP + dCDP <=> ADP + dCTP (R02326, EC 2.7.4.6). Catalysed by nucleoside-diphosphate kinase: ndk.
7) New starting compound: UDP <=> dUDP. dUDP + Thioredoxin disulfide + H2O <=> Thioredoxin + UDP (R02018, EC 1.17.4.1). Catalysed by ribonucleoside-diphosphate reductase alpha chain: PUV54_02335, PUV54_08755; ribonucleoside-diphosphate reductase beta chain: PUV54_04535.
8) dUDP <=> dUTP. ATP + dUDP <=> ADP + dUTP (R02331, EC 2.7.4.6). Catalysed by nucleoside-diphosphate kinase: ndk.

## Pyrimidine deoxyribonucleotide biosynthesis, UDP => dTTP (module M00938, complete in this genome)
1) UDP <=> dUDP. Reaction R02018 (PUV54_02335, PUV54_08755, PUV54_04535), as in step 7 of module M00053.
2) dUDP <=> dUTP. Reaction R02331 (ndk), as in step 8 of module M00053.
3) dUTP => dUMP. dUTP + H2O <=> dUMP + Diphosphate (R02100, EC 3.6.1.23). Catalysed by dUTP diphosphatase: dut (PUV54_06635).
4) dUMP => dTMP. dUMP + 5,10-Methylenetetrahydrofolate <=> Dihydrofolate + dTMP (R02101, EC 2.1.1.45). Catalysed by thymidylate synthase: PUV54_02535.
5) dTMP => dTDP. ATP + dTMP <=> ADP + dTDP (R02094, EC 2.7.4.9). Catalysed by dTMP kinase: tmk (PUV54_13950).
6) dTDP <=> dTTP. ATP + dTDP <=> ADP + dTTP (R02093, EC 2.7.4.6). Catalysed by nucleoside-diphosphate kinase: ndk.

## Guanine ribonucleotide biosynthesis, IMP => GDP,GTP (module M00050, complete in this genome)
1) IMP => Xanthosine 5'-phosphate. IMP + NAD+ + H2O <=> Xanthosine 5'-phosphate + NADH + H+ (R01130, EC 1.1.1.205). Catalysed by IMP dehydrogenase: guaB (PUV54_12255).
2) Xanthosine 5'-phosphate => GMP. ATP + Xanthosine 5'-phosphate + Ammonia <=> AMP + Diphosphate + GMP (R01230, EC 6.3.5.2). Catalysed by GMP synthase (glutamine-hydrolysing): guaA (PUV54_12275). Alternatively: ATP + Xanthosine 5'-phosphate + L-Glutamine + H2O <=> AMP + Diphosphate + GMP + L-Glutamate (R01231, EC 6.3.5.2). Catalysed by GMP synthase (glutamine-hydrolysing): guaA.
3) GMP <=> GDP. ATP + GMP <=> ADP + GDP (R00332, EC 2.7.4.8). Catalysed by guanylate kinase: gmk (PUV54_12350).
4) GDP <=> GTP. ATP + GDP <=> ADP + GTP (R00330, EC 2.7.4.6). Catalysed by nucleoside-diphosphate kinase: ndk.

## Pyrimidine ribonucleotide biosynthesis, UMP => UDP/UTP,CDP/CTP (module M00052, complete in this genome)
1) UMP <=> UDP. ATP + UMP <=> ADP + UDP (R00158, EC 2.7.4.22). Catalysed by uridylate kinase: pyrH (PUV54_13830).
2) UDP <=> UTP. ATP + UDP <=> ADP + UTP (R00156, EC 2.7.4.6). Catalysed by nucleoside-diphosphate kinase: ndk.
3) UTP => CTP. ATP + UTP + Ammonia <=> ADP + Orthophosphate + CTP (R00571, EC 6.3.4.2). Catalysed by CTP synthase: PUV54_13440. Alternatively: ATP + UTP + L-Glutamine + H2O <=> ADP + Orthophosphate + CTP + L-Glutamate (R00573, EC 6.3.4.2). Catalysed by CTP synthase: PUV54_13440.
4) CTP <=> CDP. ATP + CDP <=> ADP + CTP (R00570, EC 2.7.4.6). Catalysed by nucleoside-diphosphate kinase: ndk.

## Adenine ribonucleotide biosynthesis, IMP => ADP,ATP (module M00049, complete in this genome)
1) IMP => N6-(1,2-Dicarboxyethyl)-AMP. GTP + IMP + L-Aspartate <=> GDP + Orthophosphate + N6-(1,2-Dicarboxyethyl)-AMP (R01135, EC 6.3.4.4). Catalysed by adenylosuccinate synthase: PUV54_04065.
2) N6-(1,2-Dicarboxyethyl)-AMP => AMP. N6-(1,2-Dicarboxyethyl)-AMP <=> Fumarate + AMP (R01083, EC 4.3.2.2). Catalysed by adenylosuccinate lyase: purB (PUV54_14185).
3) AMP <=> ADP. ATP + AMP <=> 2 ADP (R00127, EC 2.7.4.3). Catalysed by adenylate kinase: PUV54_13695.
4) ADP <=> ATP. ATP + NDP <=> ADP + Nucleoside triphosphate (R00331, EC 2.7.4.6). Catalysed by nucleoside-diphosphate kinase: ndk.

## Adenine ribonucleotide degradation, AMP => Urate (module M00958, partly present)
1) AMP => IMP. Reaction R00181. No gene is listed for this step.
2) IMP => Inosine. IMP + H2O <=> Inosine + Orthophosphate (R01126, EC 3.1.3.5). Catalysed by 5'/3'-nucleotidase: surE (PUV54_11805).
3) From the substrate of step 1: AMP => Adenosine. AMP + H2O <=> Adenosine + Orthophosphate (R00183, EC 3.1.3.5). Catalysed by 5'/3'-nucleotidase: surE.
4) Adenosine => Inosine. Adenosine + H2O <=> Inosine + Ammonia (R01560, EC 3.5.4.4). Catalysed by purine-nucleoside/S-methyl-5'-thioadenosine phosphorylase / adenosine deaminase: pgeF (PUV54_11530).
5) Inosine <=> Hypoxanthine. Inosine + Orthophosphate <=> Hypoxanthine + alpha-D-Ribose 1-phosphate (R01863, EC 2.4.2.1). Catalysed by purine-nucleoside phosphorylase: PUV54_09370; purine-nucleoside/S-methyl-5'-thioadenosine phosphorylase / adenosine deaminase: pgeF.
6) Hypoxanthine => Xanthine. Reaction R01768 or R01769. No gene is listed for this step.
7) Xanthine => Urate. Reaction R02103 or R02107. No gene is listed for this step.

## Guanine ribonucleotide degradation, GMP => Urate (module M00959, partly present)
1) GMP => Guanosine. GMP + H2O <=> Guanosine + Orthophosphate (R01227, EC 3.1.3.5). Catalysed by 5'/3'-nucleotidase: surE.
2) Guanosine <=> Guanine. Guanosine + Orthophosphate <=> Guanine + alpha-D-Ribose 1-phosphate (R02147, EC 2.4.2.1). Catalysed by purine-nucleoside phosphorylase: PUV54_09370; purine-nucleoside/S-methyl-5'-thioadenosine phosphorylase / adenosine deaminase: pgeF.
3) Guanine => Xanthine. Reaction R01676. No gene is listed for this step.
4) Xanthine => Urate. Reaction R02103 or R02107. No gene is listed for this step.

## Further reactions
- AMP => Adenine. AMP + H2O <=> Adenine + D-Ribose 5-phosphate (R00182, EC 3.2.2.4). Catalysed by AMP nucleosidase: PUV54_05800.
- Adenine <=> AMP. AMP + Diphosphate <=> Adenine + 5-Phospho-alpha-D-ribose 1-diphosphate (R00190, EC 2.4.2.7). Catalysed by adenine phosphoribosyltransferase: PUV54_15145.
- Adenine => Hypoxanthine. Adenine + H2O <=> Hypoxanthine + Ammonia (R01244, EC 3.5.4.2). Catalysed by adenine deaminase: PUV54_03810.
- Hypoxanthine => IMP. IMP + Diphosphate <=> Hypoxanthine + 5-Phospho-alpha-D-ribose 1-diphosphate (R01132, EC 2.4.2.8). Catalysed by hypoxanthine phosphoribosyltransferase: PUV54_07615.
- dGTP => Deoxyguanosine. dGTP + H2O <=> Deoxyguanosine + Triphosphate (R01856, EC 3.1.5.1). Catalysed by dGTPase: PUV54_11755.
- dGMP => Deoxyguanosine. dGMP + H2O <=> Deoxyguanosine + Orthophosphate (R01968, EC 3.1.3.5, 3.1.3.89). Catalysed by 5'/3'-nucleotidase: surE; 5'-nucleotidase: PUV54_10295.
- Deoxyguanosine <=> Guanine. Deoxyguanosine + Orthophosphate <=> Guanine + 2-Deoxy-D-ribose 1-phosphate (R01969, EC 2.4.2.1). Catalysed by purine-nucleoside phosphorylase: PUV54_09370.
- Guanine => GMP. GMP + Diphosphate <=> Guanine + 5-Phospho-alpha-D-ribose 1-diphosphate (R01229, EC 2.4.2.8). Catalysed by hypoxanthine phosphoribosyltransferase: PUV54_07615.
- dGMP <=> dGDP. ATP + dGMP <=> ADP + dGDP (R02090, EC 2.7.4.8). Catalysed by guanylate kinase: gmk.
- Cytosine => Uracil. Cytosine + H2O <=> Uracil + Ammonia (R00974, EC 3.5.4.1). Catalysed by cytosine/creatinine deaminase: PUV54_12940.
- Uracil => UMP. UMP + Diphosphate <=> Uracil + 5-Phospho-alpha-D-ribose 1-diphosphate (R00966, EC 2.4.2.9). Catalysed by uracil phosphoribosyltransferase: upp (PUV54_12945).
- UMP => Uridine. UMP + H2O <=> Uridine + Orthophosphate (R00963, EC 3.1.3.5). Catalysed by 5'/3'-nucleotidase: surE.
- CMP => Cytidine. CMP + H2O <=> Cytidine + Orthophosphate (R00511, EC 3.1.3.5). Catalysed by 5'/3'-nucleotidase: surE.
- CMP <=> CDP. ATP + CMP <=> ADP + CDP (R00512, EC 2.7.4.25). Catalysed by CMP/dCMP kinase: cmk (PUV54_08510).
- Cytidine => Uridine. Cytidine + H2O <=> Uridine + Ammonia (R01878, EC 3.5.4.5). Catalysed by cytidine deaminase: cdd (PUV54_09395).
- dUMP => dUDP. ATP + dUMP <=> ADP + dUDP (R02098, EC 2.7.4.9). Catalysed by dTMP kinase: tmk.
- dUMP => Deoxyuridine. dUMP + H2O <=> Deoxyuridine + Orthophosphate (R02102, EC 3.1.3.5, 3.1.3.89). Catalysed by 5'/3'-nucleotidase: surE; 5'-nucleotidase: PUV54_10295.
- Deoxyuridine => dUMP. ATP + Deoxyuridine <=> ADP + dUMP (R02099, EC 2.7.1.21). Catalysed by thymidine kinase: PUV54_08620.
- dCMP => Deoxycytidine. dCMP + H2O <=> Deoxycytidine + Orthophosphate (R01664, EC 3.1.3.5, 3.1.3.89). Catalysed by 5'/3'-nucleotidase: surE; 5'-nucleotidase: PUV54_10295.
- dCMP <=> dCDP. ATP + dCMP <=> ADP + dCDP (R01665, EC 2.7.4.25). Catalysed by CMP/dCMP kinase: cmk.
- Deoxycytidine => Deoxyuridine. Deoxycytidine + H2O <=> Deoxyuridine + Ammonia (R02485, EC 3.5.4.5). Catalysed by cytidine deaminase: cdd.
- dCTP => dUTP. dCTP + H2O <=> dUTP + Ammonia (R02325, EC 3.5.4.13). Catalysed by dCTP deaminase: PUV54_08010.
- dTMP => Thymidine. dTMP + H2O <=> Thymidine + Orthophosphate (R01569, EC 3.1.3.5, 3.1.3.89). Catalysed by 5'/3'-nucleotidase: surE; 5'-nucleotidase: PUV54_10295.
- Thymidine => dTMP. ATP + Thymidine <=> ADP + dTMP (R01567, EC 2.7.1.21). Catalysed by thymidine kinase: PUV54_08620.
- Thymidine <=> Thymine. Thymidine + Orthophosphate <=> Thymine + 2-Deoxy-D-ribose 1-phosphate (R01570, EC 2.4.2.4). Catalysed by thymidine phosphorylase: deoA (PUV54_09400).
- dTTP => dTMP. dTTP + H2O <=> dTMP + Diphosphate (R11323, EC 3.6.1.9, 3.6.1.-). Catalysed by nucleoside triphosphate diphosphatase: mazG (PUV54_14310); nucleoside triphosphate pyrophosphatase: PUV54_06035, PUV54_14750.
- Adenosine <=> Adenine. Adenosine + Orthophosphate <=> Adenine + alpha-D-Ribose 1-phosphate (R01561, EC 2.4.2.1). Catalysed by purine-nucleoside phosphorylase: PUV54_09370; purine-nucleoside/S-methyl-5'-thioadenosine phosphorylase / adenosine deaminase: pgeF.
- Xanthine => Xanthosine 5'-phosphate. Xanthosine 5'-phosphate + Diphosphate <=> Xanthine + 5-Phospho-alpha-D-ribose 1-diphosphate (R02142, EC 2.4.2.8). Catalysed by hypoxanthine phosphoribosyltransferase: PUV54_07615.
- Xanthosine 5'-phosphate => Xanthosine. Xanthosine 5'-phosphate + H2O <=> Xanthosine + Orthophosphate (R02719, EC 3.1.3.5). Catalysed by 5'/3'-nucleotidase: surE.
- Xanthosine <=> Xanthine. Xanthosine + Orthophosphate <=> Xanthine + alpha-D-Ribose 1-phosphate (R02297, EC 2.4.2.1). Catalysed by purine-nucleoside phosphorylase: PUV54_09370.
- ATP => AMP. ATP + H2O <=> AMP + Diphosphate (R00087, EC 3.6.1.9). Catalysed by nucleoside triphosphate diphosphatase: mazG.
- GTP => GMP. GTP + H2O <=> GMP + Diphosphate (R00426, EC 3.6.1.9). Catalysed by nucleoside triphosphate diphosphatase: mazG.
- UTP => UMP. UTP + H2O <=> UMP + Diphosphate (R00662, EC 3.6.1.9, 3.6.1.-). Catalysed by nucleoside triphosphate diphosphatase: mazG; nucleoside triphosphate pyrophosphatase: PUV54_06035, PUV54_14750.
- CTP => CMP. CTP + H2O <=> CMP + Diphosphate (R00515, EC 3.6.1.9, 3.6.1.-). Catalysed by nucleoside triphosphate diphosphatase: mazG; nucleoside triphosphate pyrophosphatase: PUV54_06035, PUV54_14750.
- XTP => Xanthosine 5'-phosphate. XTP + H2O <=> Xanthosine 5'-phosphate + Diphosphate (R02720, EC 3.6.1.66). Catalysed by XTP/dITP diphosphohydrolase: rdgB (PUV54_05365).
- dIDP <=> dITP. ATP + dIDP <=> ADP + dITP (R03530, EC 2.7.4.6). Catalysed by nucleoside-diphosphate kinase: ndk.
- dITP => 2'-Deoxyinosine 5'-phosphate. dITP + H2O <=> 2'-Deoxyinosine 5'-phosphate + Diphosphate (R03531, EC 3.6.1.66). Catalysed by XTP/dITP diphosphohydrolase: rdgB.
- 2'-Deoxyinosine 5'-phosphate => Deoxyinosine. 2'-Deoxyinosine 5'-phosphate + H2O <=> Deoxyinosine + Orthophosphate (R12958, EC 3.1.3.5, 3.1.3.89). Catalysed by 5'/3'-nucleotidase: surE; 5'-nucleotidase: PUV54_10295.
- Deoxyinosine <=> Hypoxanthine. Deoxyinosine + Orthophosphate <=> Hypoxanthine + 2-Deoxy-D-ribose 1-phosphate (R02748, EC 2.4.2.1). Catalysed by purine-nucleoside phosphorylase: PUV54_09370.
- IDP <=> ITP. ATP + IDP <=> ADP + ITP (R00722, EC 2.7.4.6). Catalysed by nucleoside-diphosphate kinase: ndk.
- dAMP <=> dADP. ATP + dAMP <=> ADP + dADP (R01547, EC 2.7.4.3). Catalysed by adenylate kinase: PUV54_13695.
- dAMP => Deoxyadenosine. dAMP + H2O <=> Deoxyadenosine + Orthophosphate (R02088, EC 3.1.3.5, 3.1.3.89). Catalysed by 5'/3'-nucleotidase: surE; 5'-nucleotidase: PUV54_10295.
- Deoxyadenosine <=> Adenine. Deoxyadenosine + Orthophosphate <=> Adenine + 2-Deoxy-D-ribose 1-phosphate (R02557, EC 2.4.2.1). Catalysed by purine-nucleoside phosphorylase: PUV54_09370.

## Modules complete in this genome
- Adenine ribonucleotide biosynthesis, IMP => ADP,ATP (M00049)
- Guanine ribonucleotide biosynthesis, IMP => GDP,GTP (M00050)
- Pyrimidine ribonucleotide biosynthesis, UMP => UDP/UTP,CDP/CTP (M00052)
- Deoxyribonucleotide biosynthesis, ADP/GDP/CDP/UDP => dATP/dGTP/dCTP/dUTP (M00053)
- Pyrimidine deoxyribonucleotide biosynthesis, UDP => dTTP (M00938)
